Reactions with no subsystem in Escherichia coli str. K-12 substr. MG1655 (part 155 of 165)
Subsystem of Merged_Matrix_Aarash_Sampling (opencobra/cobratoolbox), a genome-scale metabolic model of Escherichia coli str. K-12 substr. MG1655. It holds 21493 reactions and 207 genes.

reaction | equation | compartment | EC | gene rule | PMID
tl_term_b3306_7_rib1 | 7 RF1_mono + 7 RF3_mono.GDP + 7 Rrf_mono + rib_70_elo2_b3306_7_cplx ⇌ tl_term_b3306_7_rib_cplx | several | - | - | -
tl_term_b3306_7_rib2 | 7 GTP C10H12N5O14P3 + 14 H2O + tl_term_b3306_7_rib_cplx → 7 EF-G.GDP + 7 EF-Tu.GDP + 7 RF1_mono_inact + 7 RF3_mono.GDP_inact + 7 Rrf_mono_inact + 7 ala2_tRNA + 7 b3306 [aa] + b3306_mRNA_2 + 7 GDP C10H12N5O11P2 + 21 H+ + 21 Phosphate + 7 rib_70 | several | - | - | -
tl_term_b3306_7_rib_RF2_1 | 7 RF2_mono + 7 RF3_mono.GDP + 7 Rrf_mono + rib_70_elo2_b3306_7_cplx ⇌ tl_term_b3306_7_rib_cplx2 | several | - | - | -
tl_term_b3306_7_rib_RF2_2 | 7 GTP C10H12N5O14P3 + 14 H2O + tl_term_b3306_7_rib_cplx2 → 7 EF-G.GDP + 7 EF-Tu.GDP + 7 RF2_mono_inact + 7 RF3_mono.GDP_inact + 7 Rrf_mono_inact + 7 ala2_tRNA + 7 b3306 [aa] + b3306_mRNA_2 + 7 GDP C10H12N5O11P2 + 21 H+ + 21 Phosphate + 7 rib_70 | several | - | - | -
tl_term_b3307_1_rib1 | RF1_mono + RF3_mono.GDP + Rrf_mono + rib_70_elo2_b3307_1_cplx ⇌ tl_term_b3307_1_rib_cplx | several | - | - | -
tl_term_b3307_1_rib2 | GTP C10H12N5O14P3 + 2 H2O + tl_term_b3307_1_rib_cplx → EF-G.GDP + EF-Tu.GDP + RF1_mono_inact + RF3_mono.GDP_inact + Rrf_mono_inact + b3307 [aa] + b3307_mRNA_2 + GDP C10H12N5O11P2 + 3 H+ + 3 Phosphate + rib_70 + trpT_tRNA | several | - | - | -
tl_term_b3307_1_rib_RF2_1 | RF2_mono + RF3_mono.GDP + Rrf_mono + rib_70_elo2_b3307_1_cplx ⇌ tl_term_b3307_1_rib_cplx2 | several | - | - | -
tl_term_b3307_1_rib_RF2_2 | GTP C10H12N5O14P3 + 2 H2O + tl_term_b3307_1_rib_cplx2 → EF-G.GDP + EF-Tu.GDP + RF2_mono_inact + RF3_mono.GDP_inact + Rrf_mono_inact + b3307 [aa] + b3307_mRNA_2 + GDP C10H12N5O11P2 + 3 H+ + 3 Phosphate + rib_70 + trpT_tRNA | several | - | - | -
tl_term_b3307_2_rib1 | 2 RF1_mono + 2 RF3_mono.GDP + 2 Rrf_mono + rib_70_elo2_b3307_2_cplx ⇌ tl_term_b3307_2_rib_cplx | several | - | - | -
tl_term_b3307_2_rib2 | 2 GTP C10H12N5O14P3 + 4 H2O + tl_term_b3307_2_rib_cplx → 2 EF-G.GDP + 2 EF-Tu.GDP + 2 RF1_mono_inact + 2 RF3_mono.GDP_inact + 2 Rrf_mono_inact + 2 b3307 [aa] + b3307_mRNA_2 + 2 GDP C10H12N5O11P2 + 6 H+ + 6 Phosphate + 2 rib_70 + 2 trpT_tRNA | several | - | - | -
tl_term_b3307_2_rib_RF2_1 | 2 RF2_mono + 2 RF3_mono.GDP + 2 Rrf_mono + rib_70_elo2_b3307_2_cplx ⇌ tl_term_b3307_2_rib_cplx2 | several | - | - | -
tl_term_b3307_2_rib_RF2_2 | 2 GTP C10H12N5O14P3 + 4 H2O + tl_term_b3307_2_rib_cplx2 → 2 EF-G.GDP + 2 EF-Tu.GDP + 2 RF2_mono_inact + 2 RF3_mono.GDP_inact + 2 Rrf_mono_inact + 2 b3307 [aa] + b3307_mRNA_2 + 2 GDP C10H12N5O11P2 + 6 H+ + 6 Phosphate + 2 rib_70 + 2 trpT_tRNA | several | - | - | -
tl_term_b3307_5_rib1 | 5 RF1_mono + 5 RF3_mono.GDP + 5 Rrf_mono + rib_70_elo2_b3307_5_cplx ⇌ tl_term_b3307_5_rib_cplx | several | - | - | -
tl_term_b3307_5_rib2 | 5 GTP C10H12N5O14P3 + 10 H2O + tl_term_b3307_5_rib_cplx → 5 EF-G.GDP + 5 EF-Tu.GDP + 5 RF1_mono_inact + 5 RF3_mono.GDP_inact + 5 Rrf_mono_inact + 5 b3307 [aa] + b3307_mRNA_2 + 5 GDP C10H12N5O11P2 + 15 H+ + 15 Phosphate + 5 rib_70 + 5 trpT_tRNA | several | - | - | -
tl_term_b3307_5_rib_RF2_1 | 5 RF2_mono + 5 RF3_mono.GDP + 5 Rrf_mono + rib_70_elo2_b3307_5_cplx ⇌ tl_term_b3307_5_rib_cplx2 | several | - | - | -
tl_term_b3307_5_rib_RF2_2 | 5 GTP C10H12N5O14P3 + 10 H2O + tl_term_b3307_5_rib_cplx2 → 5 EF-G.GDP + 5 EF-Tu.GDP + 5 RF2_mono_inact + 5 RF3_mono.GDP_inact + 5 Rrf_mono_inact + 5 b3307 [aa] + b3307_mRNA_2 + 5 GDP C10H12N5O11P2 + 15 H+ + 15 Phosphate + 5 rib_70 + 5 trpT_tRNA | several | - | - | -
tl_term_b3308_10_rib1 | 10 RF1_mono + 10 RF3_mono.GDP + 10 Rrf_mono + rib_70_elo2_b3308_10_cplx ⇌ tl_term_b3308_10_rib_cplx | several | - | - | -
tl_term_b3308_10_rib2 | 10 GTP C10H12N5O14P3 + 20 H2O + tl_term_b3308_10_rib_cplx → 10 EF-G.GDP + 10 EF-Tu.GDP + 10 RF1_mono_inact + 10 RF3_mono.GDP_inact + 10 Rrf_mono_inact + 10 b3308 [aa] + b3308_mRNA_2 + 10 GDP C10H12N5O11P2 + 30 H+ + 10 lys1_tRNA + 30 Phosphate + 10 rib_70 | several | - | - | -
tl_term_b3308_10_rib_RF2_1 | 10 RF2_mono + 10 RF3_mono.GDP + 10 Rrf_mono + rib_70_elo2_b3308_10_cplx ⇌ tl_term_b3308_10_rib_cplx2 | several | - | - | -
tl_term_b3308_10_rib_RF2_2 | 10 GTP C10H12N5O14P3 + 20 H2O + tl_term_b3308_10_rib_cplx2 → 10 EF-G.GDP + 10 EF-Tu.GDP + 10 RF2_mono_inact + 10 RF3_mono.GDP_inact + 10 Rrf_mono_inact + 10 b3308 [aa] + b3308_mRNA_2 + 10 GDP C10H12N5O11P2 + 30 H+ + 10 lys1_tRNA + 30 Phosphate + 10 rib_70 | several | - | - | -
tl_term_b3308_1_rib1 | RF1_mono + RF3_mono.GDP + Rrf_mono + rib_70_elo2_b3308_1_cplx ⇌ tl_term_b3308_1_rib_cplx | several | - | - | -
tl_term_b3308_1_rib2 | GTP C10H12N5O14P3 + 2 H2O + tl_term_b3308_1_rib_cplx → EF-G.GDP + EF-Tu.GDP + RF1_mono_inact + RF3_mono.GDP_inact + Rrf_mono_inact + b3308 [aa] + b3308_mRNA_2 + GDP C10H12N5O11P2 + 3 H+ + lys1_tRNA + 3 Phosphate + rib_70 | several | - | - | -
tl_term_b3308_1_rib_RF2_1 | RF2_mono + RF3_mono.GDP + Rrf_mono + rib_70_elo2_b3308_1_cplx ⇌ tl_term_b3308_1_rib_cplx2 | several | - | - | -
tl_term_b3308_1_rib_RF2_2 | GTP C10H12N5O14P3 + 2 H2O + tl_term_b3308_1_rib_cplx2 → EF-G.GDP + EF-Tu.GDP + RF2_mono_inact + RF3_mono.GDP_inact + Rrf_mono_inact + b3308 [aa] + b3308_mRNA_2 + GDP C10H12N5O11P2 + 3 H+ + lys1_tRNA + 3 Phosphate + rib_70 | several | - | - | -
tl_term_b3308_5_rib1 | 5 RF1_mono + 5 RF3_mono.GDP + 5 Rrf_mono + rib_70_elo2_b3308_5_cplx ⇌ tl_term_b3308_5_rib_cplx | several | - | - | -
tl_term_b3308_5_rib2 | 5 GTP C10H12N5O14P3 + 10 H2O + tl_term_b3308_5_rib_cplx → 5 EF-G.GDP + 5 EF-Tu.GDP + 5 RF1_mono_inact + 5 RF3_mono.GDP_inact + 5 Rrf_mono_inact + 5 b3308 [aa] + b3308_mRNA_2 + 5 GDP C10H12N5O11P2 + 15 H+ + 5 lys1_tRNA + 15 Phosphate + 5 rib_70 | several | - | - | -
tl_term_b3308_5_rib_RF2_1 | 5 RF2_mono + 5 RF3_mono.GDP + 5 Rrf_mono + rib_70_elo2_b3308_5_cplx ⇌ tl_term_b3308_5_rib_cplx2 | several | - | - | -
tl_term_b3308_5_rib_RF2_2 | 5 GTP C10H12N5O14P3 + 10 H2O + tl_term_b3308_5_rib_cplx2 → 5 EF-G.GDP + 5 EF-Tu.GDP + 5 RF2_mono_inact + 5 RF3_mono.GDP_inact + 5 Rrf_mono_inact + 5 b3308 [aa] + b3308_mRNA_2 + 5 GDP C10H12N5O11P2 + 15 H+ + 5 lys1_tRNA + 15 Phosphate + 5 rib_70 | several | - | - | -
tl_term_b3309_1_rib1 | RF1_mono + RF3_mono.GDP + Rrf_mono + rib_70_elo2_b3309_1_cplx ⇌ tl_term_b3309_1_rib_cplx | several | - | - | -
tl_term_b3309_1_rib2 | GTP C10H12N5O14P3 + 2 H2O + tl_term_b3309_1_rib_cplx → EF-G.GDP + EF-Tu.GDP + RF1_mono_inact + RF3_mono.GDP_inact + Rrf_mono_inact + b3309 [aa] + b3309_mRNA_2 + GDP C10H12N5O11P2 + 3 H+ + lys1_tRNA + 3 Phosphate + rib_70 | several | - | - | -
tl_term_b3309_1_rib_RF2_1 | RF2_mono + RF3_mono.GDP + Rrf_mono + rib_70_elo2_b3309_1_cplx ⇌ tl_term_b3309_1_rib_cplx2 | several | - | - | -
tl_term_b3309_1_rib_RF2_2 | GTP C10H12N5O14P3 + 2 H2O + tl_term_b3309_1_rib_cplx2 → EF-G.GDP + EF-Tu.GDP + RF2_mono_inact + RF3_mono.GDP_inact + Rrf_mono_inact + b3309 [aa] + b3309_mRNA_2 + GDP C10H12N5O11P2 + 3 H+ + lys1_tRNA + 3 Phosphate + rib_70 | several | - | - | -
tl_term_b3309_3_rib1 | 3 RF1_mono + 3 RF3_mono.GDP + 3 Rrf_mono + rib_70_elo2_b3309_3_cplx ⇌ tl_term_b3309_3_rib_cplx | several | - | - | -
tl_term_b3309_3_rib2 | 3 GTP C10H12N5O14P3 + 6 H2O + tl_term_b3309_3_rib_cplx → 3 EF-G.GDP + 3 EF-Tu.GDP + 3 RF1_mono_inact + 3 RF3_mono.GDP_inact + 3 Rrf_mono_inact + 3 b3309 [aa] + b3309_mRNA_2 + 3 GDP C10H12N5O11P2 + 9 H+ + 3 lys1_tRNA + 9 Phosphate + 3 rib_70 | several | - | - | -
tl_term_b3309_3_rib_RF2_1 | 3 RF2_mono + 3 RF3_mono.GDP + 3 Rrf_mono + rib_70_elo2_b3309_3_cplx ⇌ tl_term_b3309_3_rib_cplx2 | several | - | - | -
tl_term_b3309_3_rib_RF2_2 | 3 GTP C10H12N5O14P3 + 6 H2O + tl_term_b3309_3_rib_cplx2 → 3 EF-G.GDP + 3 EF-Tu.GDP + 3 RF2_mono_inact + 3 RF3_mono.GDP_inact + 3 Rrf_mono_inact + 3 b3309 [aa] + b3309_mRNA_2 + 3 GDP C10H12N5O11P2 + 9 H+ + 3 lys1_tRNA + 9 Phosphate + 3 rib_70 | several | - | - | -
tl_term_b3309_6_rib1 | 6 RF1_mono + 6 RF3_mono.GDP + 6 Rrf_mono + rib_70_elo2_b3309_6_cplx ⇌ tl_term_b3309_6_rib_cplx | several | - | - | -
tl_term_b3309_6_rib2 | 6 GTP C10H12N5O14P3 + 12 H2O + tl_term_b3309_6_rib_cplx → 6 EF-G.GDP + 6 EF-Tu.GDP + 6 RF1_mono_inact + 6 RF3_mono.GDP_inact + 6 Rrf_mono_inact + 6 b3309 [aa] + b3309_mRNA_2 + 6 GDP C10H12N5O11P2 + 18 H+ + 6 lys1_tRNA + 18 Phosphate + 6 rib_70 | several | - | - | -
tl_term_b3309_6_rib_RF2_1 | 6 RF2_mono + 6 RF3_mono.GDP + 6 Rrf_mono + rib_70_elo2_b3309_6_cplx ⇌ tl_term_b3309_6_rib_cplx2 | several | - | - | -
tl_term_b3309_6_rib_RF2_2 | 6 GTP C10H12N5O14P3 + 12 H2O + tl_term_b3309_6_rib_cplx2 → 6 EF-G.GDP + 6 EF-Tu.GDP + 6 RF2_mono_inact + 6 RF3_mono.GDP_inact + 6 Rrf_mono_inact + 6 b3309 [aa] + b3309_mRNA_2 + 6 GDP C10H12N5O11P2 + 18 H+ + 6 lys1_tRNA + 18 Phosphate + 6 rib_70 | several | - | - | -
tl_term_b3310_1_rib1 | RF1_mono + RF3_mono.GDP + Rrf_mono + rib_70_elo2_b3310_1_cplx ⇌ tl_term_b3310_1_rib_cplx | several | - | - | -
tl_term_b3310_1_rib2 | GTP C10H12N5O14P3 + 2 H2O + tl_term_b3310_1_rib_cplx → EF-G.GDP + EF-Tu.GDP + RF1_mono_inact + RF3_mono.GDP_inact + Rrf_mono_inact + b3310 [aa] + b3310_mRNA_2 + GDP C10H12N5O11P2 + 3 H+ + leuU_tRNA + 3 Phosphate + rib_70 | several | - | - | -
tl_term_b3310_1_rib_RF2_1 | RF2_mono + RF3_mono.GDP + Rrf_mono + rib_70_elo2_b3310_1_cplx ⇌ tl_term_b3310_1_rib_cplx2 | several | - | - | -
tl_term_b3310_1_rib_RF2_2 | GTP C10H12N5O14P3 + 2 H2O + tl_term_b3310_1_rib_cplx2 → EF-G.GDP + EF-Tu.GDP + RF2_mono_inact + RF3_mono.GDP_inact + Rrf_mono_inact + b3310 [aa] + b3310_mRNA_2 + GDP C10H12N5O11P2 + 3 H+ + leuU_tRNA + 3 Phosphate + rib_70 | several | - | - | -
tl_term_b3310_3_rib1 | 3 RF1_mono + 3 RF3_mono.GDP + 3 Rrf_mono + rib_70_elo2_b3310_3_cplx ⇌ tl_term_b3310_3_rib_cplx | several | - | - | -
tl_term_b3310_3_rib2 | 3 GTP C10H12N5O14P3 + 6 H2O + tl_term_b3310_3_rib_cplx → 3 EF-G.GDP + 3 EF-Tu.GDP + 3 RF1_mono_inact + 3 RF3_mono.GDP_inact + 3 Rrf_mono_inact + 3 b3310 [aa] + b3310_mRNA_2 + 3 GDP C10H12N5O11P2 + 9 H+ + 3 leuU_tRNA + 9 Phosphate + 3 rib_70 | several | - | - | -
tl_term_b3310_3_rib_RF2_1 | 3 RF2_mono + 3 RF3_mono.GDP + 3 Rrf_mono + rib_70_elo2_b3310_3_cplx ⇌ tl_term_b3310_3_rib_cplx2 | several | - | - | -
tl_term_b3310_3_rib_RF2_2 | 3 GTP C10H12N5O14P3 + 6 H2O + tl_term_b3310_3_rib_cplx2 → 3 EF-G.GDP + 3 EF-Tu.GDP + 3 RF2_mono_inact + 3 RF3_mono.GDP_inact + 3 Rrf_mono_inact + 3 b3310 [aa] + b3310_mRNA_2 + 3 GDP C10H12N5O11P2 + 9 H+ + 3 leuU_tRNA + 9 Phosphate + 3 rib_70 | several | - | - | -
tl_term_b3310_7_rib1 | 7 RF1_mono + 7 RF3_mono.GDP + 7 Rrf_mono + rib_70_elo2_b3310_7_cplx ⇌ tl_term_b3310_7_rib_cplx | several | - | - | -
tl_term_b3310_7_rib2 | 7 GTP C10H12N5O14P3 + 14 H2O + tl_term_b3310_7_rib_cplx → 7 EF-G.GDP + 7 EF-Tu.GDP + 7 RF1_mono_inact + 7 RF3_mono.GDP_inact + 7 Rrf_mono_inact + 7 b3310 [aa] + b3310_mRNA_2 + 7 GDP C10H12N5O11P2 + 21 H+ + 7 leuU_tRNA + 21 Phosphate + 7 rib_70 | several | - | - | -
tl_term_b3310_7_rib_RF2_1 | 7 RF2_mono + 7 RF3_mono.GDP + 7 Rrf_mono + rib_70_elo2_b3310_7_cplx ⇌ tl_term_b3310_7_rib_cplx2 | several | - | - | -
tl_term_b3310_7_rib_RF2_2 | 7 GTP C10H12N5O14P3 + 14 H2O + tl_term_b3310_7_rib_cplx2 → 7 EF-G.GDP + 7 EF-Tu.GDP + 7 RF2_mono_inact + 7 RF3_mono.GDP_inact + 7 Rrf_mono_inact + 7 b3310 [aa] + b3310_mRNA_2 + 7 GDP C10H12N5O11P2 + 21 H+ + 7 leuU_tRNA + 21 Phosphate + 7 rib_70 | several | - | - | -
tl_term_b3311_1_rib1 | RF1_mono + RF3_mono.GDP + Rrf_mono + rib_70_elo2_b3311_1_cplx ⇌ tl_term_b3311_1_rib_cplx | several | - | - | -
tl_term_b3311_1_rib2 | GTP C10H12N5O14P3 + 2 H2O + tl_term_b3311_1_rib_cplx → EF-G.GDP + EF-Tu.GDP + RF1_mono_inact + RF3_mono.GDP_inact + Rrf_mono_inact + b3311 [aa] + b3311_mRNA_2 + GDP C10H12N5O11P2 + 3 H+ + leu1_tRNA + 3 Phosphate + rib_70 | several | - | - | -
tl_term_b3311_1_rib_RF2_1 | RF2_mono + RF3_mono.GDP + Rrf_mono + rib_70_elo2_b3311_1_cplx ⇌ tl_term_b3311_1_rib_cplx2 | several | - | - | -
tl_term_b3311_1_rib_RF2_2 | GTP C10H12N5O14P3 + 2 H2O + tl_term_b3311_1_rib_cplx2 → EF-G.GDP + EF-Tu.GDP + RF2_mono_inact + RF3_mono.GDP_inact + Rrf_mono_inact + b3311 [aa] + b3311_mRNA_2 + GDP C10H12N5O11P2 + 3 H+ + leu1_tRNA + 3 Phosphate + rib_70 | several | - | - | -
tl_term_b3311_2_rib1 | 2 RF1_mono + 2 RF3_mono.GDP + 2 Rrf_mono + rib_70_elo2_b3311_2_cplx ⇌ tl_term_b3311_2_rib_cplx | several | - | - | -
tl_term_b3311_2_rib2 | 2 GTP C10H12N5O14P3 + 4 H2O + tl_term_b3311_2_rib_cplx → 2 EF-G.GDP + 2 EF-Tu.GDP + 2 RF1_mono_inact + 2 RF3_mono.GDP_inact + 2 Rrf_mono_inact + 2 b3311 [aa] + b3311_mRNA_2 + 2 GDP C10H12N5O11P2 + 6 H+ + 2 leu1_tRNA + 6 Phosphate + 2 rib_70 | several | - | - | -
tl_term_b3311_2_rib_RF2_1 | 2 RF2_mono + 2 RF3_mono.GDP + 2 Rrf_mono + rib_70_elo2_b3311_2_cplx ⇌ tl_term_b3311_2_rib_cplx2 | several | - | - | -
tl_term_b3311_2_rib_RF2_2 | 2 GTP C10H12N5O14P3 + 4 H2O + tl_term_b3311_2_rib_cplx2 → 2 EF-G.GDP + 2 EF-Tu.GDP + 2 RF2_mono_inact + 2 RF3_mono.GDP_inact + 2 Rrf_mono_inact + 2 b3311 [aa] + b3311_mRNA_2 + 2 GDP C10H12N5O11P2 + 6 H+ + 2 leu1_tRNA + 6 Phosphate + 2 rib_70 | several | - | - | -
tl_term_b3311_4_rib1 | 4 RF1_mono + 4 RF3_mono.GDP + 4 Rrf_mono + rib_70_elo2_b3311_4_cplx ⇌ tl_term_b3311_4_rib_cplx | several | - | - | -
tl_term_b3311_4_rib2 | 4 GTP C10H12N5O14P3 + 8 H2O + tl_term_b3311_4_rib_cplx → 4 EF-G.GDP + 4 EF-Tu.GDP + 4 RF1_mono_inact + 4 RF3_mono.GDP_inact + 4 Rrf_mono_inact + 4 b3311 [aa] + b3311_mRNA_2 + 4 GDP C10H12N5O11P2 + 12 H+ + 4 leu1_tRNA + 12 Phosphate + 4 rib_70 | several | - | - | -
tl_term_b3311_4_rib_RF2_1 | 4 RF2_mono + 4 RF3_mono.GDP + 4 Rrf_mono + rib_70_elo2_b3311_4_cplx ⇌ tl_term_b3311_4_rib_cplx2 | several | - | - | -
tl_term_b3311_4_rib_RF2_2 | 4 GTP C10H12N5O14P3 + 8 H2O + tl_term_b3311_4_rib_cplx2 → 4 EF-G.GDP + 4 EF-Tu.GDP + 4 RF2_mono_inact + 4 RF3_mono.GDP_inact + 4 Rrf_mono_inact + 4 b3311 [aa] + b3311_mRNA_2 + 4 GDP C10H12N5O11P2 + 12 H+ + 4 leu1_tRNA + 12 Phosphate + 4 rib_70 | several | - | - | -
tl_term_b3312_1_rib1 | RF1_mono + RF3_mono.GDP + Rrf_mono + rib_70_elo2_b3312_1_cplx ⇌ tl_term_b3312_1_rib_cplx | several | - | - | -
tl_term_b3312_1_rib2 | GTP C10H12N5O14P3 + 2 H2O + tl_term_b3312_1_rib_cplx → EF-G.GDP + EF-Tu.GDP + RF1_mono_inact + RF3_mono.GDP_inact + Rrf_mono_inact + ala1_tRNA + b3312 [aa] + b3312_mRNA_2 + GDP C10H12N5O11P2 + 3 H+ + 3 Phosphate + rib_70 | several | - | - | -
tl_term_b3312_1_rib_RF2_1 | RF2_mono + RF3_mono.GDP + Rrf_mono + rib_70_elo2_b3312_1_cplx ⇌ tl_term_b3312_1_rib_cplx2 | several | - | - | -
tl_term_b3312_1_rib_RF2_2 | GTP C10H12N5O14P3 + 2 H2O + tl_term_b3312_1_rib_cplx2 → EF-G.GDP + EF-Tu.GDP + RF2_mono_inact + RF3_mono.GDP_inact + Rrf_mono_inact + ala1_tRNA + b3312 [aa] + b3312_mRNA_2 + GDP C10H12N5O11P2 + 3 H+ + 3 Phosphate + rib_70 | several | - | - | -
tl_term_b3312_3_rib1 | 3 RF1_mono + 3 RF3_mono.GDP + 3 Rrf_mono + rib_70_elo2_b3312_3_cplx ⇌ tl_term_b3312_3_rib_cplx | several | - | - | -
tl_term_b3312_3_rib2 | 3 GTP C10H12N5O14P3 + 6 H2O + tl_term_b3312_3_rib_cplx → 3 EF-G.GDP + 3 EF-Tu.GDP + 3 RF1_mono_inact + 3 RF3_mono.GDP_inact + 3 Rrf_mono_inact + 3 ala1_tRNA + 3 b3312 [aa] + b3312_mRNA_2 + 3 GDP C10H12N5O11P2 + 9 H+ + 9 Phosphate + 3 rib_70 | several | - | - | -
tl_term_b3312_3_rib_RF2_1 | 3 RF2_mono + 3 RF3_mono.GDP + 3 Rrf_mono + rib_70_elo2_b3312_3_cplx ⇌ tl_term_b3312_3_rib_cplx2 | several | - | - | -
tl_term_b3312_3_rib_RF2_2 | 3 GTP C10H12N5O14P3 + 6 H2O + tl_term_b3312_3_rib_cplx2 → 3 EF-G.GDP + 3 EF-Tu.GDP + 3 RF2_mono_inact + 3 RF3_mono.GDP_inact + 3 Rrf_mono_inact + 3 ala1_tRNA + 3 b3312 [aa] + b3312_mRNA_2 + 3 GDP C10H12N5O11P2 + 9 H+ + 9 Phosphate + 3 rib_70 | several | - | - | -
tl_term_b3313_1_rib1 | RF1_mono + RF3_mono.GDP + Rrf_mono + rib_70_elo2_b3313_1_cplx ⇌ tl_term_b3313_1_rib_cplx | several | - | - | -
tl_term_b3313_1_rib2 | GTP C10H12N5O14P3 + 2 H2O + tl_term_b3313_1_rib_cplx → EF-G.GDP + EF-Tu.GDP + RF1_mono_inact + RF3_mono.GDP_inact + Rrf_mono_inact + b3313 [aa] + b3313_mRNA_2 + GDP C10H12N5O11P2 + 3 H+ + met1_tRNA + 3 Phosphate + rib_70 | several | - | - | -
tl_term_b3313_1_rib_RF2_1 | RF2_mono + RF3_mono.GDP + Rrf_mono + rib_70_elo2_b3313_1_cplx ⇌ tl_term_b3313_1_rib_cplx2 | several | - | - | -
tl_term_b3313_1_rib_RF2_2 | GTP C10H12N5O14P3 + 2 H2O + tl_term_b3313_1_rib_cplx2 → EF-G.GDP + EF-Tu.GDP + RF2_mono_inact + RF3_mono.GDP_inact + Rrf_mono_inact + b3313 [aa] + b3313_mRNA_2 + GDP C10H12N5O11P2 + 3 H+ + met1_tRNA + 3 Phosphate + rib_70 | several | - | - | -
tl_term_b3313_4_rib1 | 4 RF1_mono + 4 RF3_mono.GDP + 4 Rrf_mono + rib_70_elo2_b3313_4_cplx ⇌ tl_term_b3313_4_rib_cplx | several | - | - | -
tl_term_b3313_4_rib2 | 4 GTP C10H12N5O14P3 + 8 H2O + tl_term_b3313_4_rib_cplx → 4 EF-G.GDP + 4 EF-Tu.GDP + 4 RF1_mono_inact + 4 RF3_mono.GDP_inact + 4 Rrf_mono_inact + 4 b3313 [aa] + b3313_mRNA_2 + 4 GDP C10H12N5O11P2 + 12 H+ + 4 met1_tRNA + 12 Phosphate + 4 rib_70 | several | - | - | -
tl_term_b3313_4_rib_RF2_1 | 4 RF2_mono + 4 RF3_mono.GDP + 4 Rrf_mono + rib_70_elo2_b3313_4_cplx ⇌ tl_term_b3313_4_rib_cplx2 | several | - | - | -
tl_term_b3313_4_rib_RF2_2 | 4 GTP C10H12N5O14P3 + 8 H2O + tl_term_b3313_4_rib_cplx2 → 4 EF-G.GDP + 4 EF-Tu.GDP + 4 RF2_mono_inact + 4 RF3_mono.GDP_inact + 4 Rrf_mono_inact + 4 b3313 [aa] + b3313_mRNA_2 + 4 GDP C10H12N5O11P2 + 12 H+ + 4 met1_tRNA + 12 Phosphate + 4 rib_70 | several | - | - | -
tl_term_b3313_8_rib1 | 8 RF1_mono + 8 RF3_mono.GDP + 8 Rrf_mono + rib_70_elo2_b3313_8_cplx ⇌ tl_term_b3313_8_rib_cplx | several | - | - | -
tl_term_b3313_8_rib2 | 8 GTP C10H12N5O14P3 + 16 H2O + tl_term_b3313_8_rib_cplx → 8 EF-G.GDP + 8 EF-Tu.GDP + 8 RF1_mono_inact + 8 RF3_mono.GDP_inact + 8 Rrf_mono_inact + 8 b3313 [aa] + b3313_mRNA_2 + 8 GDP C10H12N5O11P2 + 24 H+ + 8 met1_tRNA + 24 Phosphate + 8 rib_70 | several | - | - | -
tl_term_b3313_8_rib_RF2_1 | 8 RF2_mono + 8 RF3_mono.GDP + 8 Rrf_mono + rib_70_elo2_b3313_8_cplx ⇌ tl_term_b3313_8_rib_cplx2 | several | - | - | -
tl_term_b3313_8_rib_RF2_2 | 8 GTP C10H12N5O14P3 + 16 H2O + tl_term_b3313_8_rib_cplx2 → 8 EF-G.GDP + 8 EF-Tu.GDP + 8 RF2_mono_inact + 8 RF3_mono.GDP_inact + 8 Rrf_mono_inact + 8 b3313 [aa] + b3313_mRNA_2 + 8 GDP C10H12N5O11P2 + 24 H+ + 8 met1_tRNA + 24 Phosphate + 8 rib_70 | several | - | - | -
tl_term_b3314_13_rib1 | 13 RF1_mono + 13 RF3_mono.GDP + 13 Rrf_mono + rib_70_elo2_b3314_13_cplx ⇌ tl_term_b3314_13_rib_cplx | several | - | - | -
tl_term_b3314_13_rib2 | 13 GTP C10H12N5O14P3 + 26 H2O + tl_term_b3314_13_rib_cplx → 13 EF-G.GDP + 13 EF-Tu.GDP + 13 RF1_mono_inact + 13 RF3_mono.GDP_inact + 13 Rrf_mono_inact + 13 b3314 [aa] + b3314_mRNA_2 + 13 GDP C10H12N5O11P2 + 39 H+ + 13 lys1_tRNA + 39 Phosphate + 13 rib_70 | several | - | - | -
tl_term_b3314_13_rib_RF2_1 | 13 RF2_mono + 13 RF3_mono.GDP + 13 Rrf_mono + rib_70_elo2_b3314_13_cplx ⇌ tl_term_b3314_13_rib_cplx2 | several | - | - | -
tl_term_b3314_13_rib_RF2_2 | 13 GTP C10H12N5O14P3 + 26 H2O + tl_term_b3314_13_rib_cplx2 → 13 EF-G.GDP + 13 EF-Tu.GDP + 13 RF2_mono_inact + 13 RF3_mono.GDP_inact + 13 Rrf_mono_inact + 13 b3314 [aa] + b3314_mRNA_2 + 13 GDP C10H12N5O11P2 + 39 H+ + 13 lys1_tRNA + 39 Phosphate + 13 rib_70 | several | - | - | -
tl_term_b3314_1_rib1 | RF1_mono + RF3_mono.GDP + Rrf_mono + rib_70_elo2_b3314_1_cplx ⇌ tl_term_b3314_1_rib_cplx | several | - | - | -
tl_term_b3314_1_rib2 | GTP C10H12N5O14P3 + 2 H2O + tl_term_b3314_1_rib_cplx → EF-G.GDP + EF-Tu.GDP + RF1_mono_inact + RF3_mono.GDP_inact + Rrf_mono_inact + b3314 [aa] + b3314_mRNA_2 + GDP C10H12N5O11P2 + 3 H+ + lys1_tRNA + 3 Phosphate + rib_70 | several | - | - | -
tl_term_b3314_1_rib_RF2_1 | RF2_mono + RF3_mono.GDP + Rrf_mono + rib_70_elo2_b3314_1_cplx ⇌ tl_term_b3314_1_rib_cplx2 | several | - | - | -
tl_term_b3314_1_rib_RF2_2 | GTP C10H12N5O14P3 + 2 H2O + tl_term_b3314_1_rib_cplx2 → EF-G.GDP + EF-Tu.GDP + RF2_mono_inact + RF3_mono.GDP_inact + Rrf_mono_inact + b3314 [aa] + b3314_mRNA_2 + GDP C10H12N5O11P2 + 3 H+ + lys1_tRNA + 3 Phosphate + rib_70 | several | - | - | -
tl_term_b3314_6_rib1 | 6 RF1_mono + 6 RF3_mono.GDP + 6 Rrf_mono + rib_70_elo2_b3314_6_cplx ⇌ tl_term_b3314_6_rib_cplx | several | - | - | -
tl_term_b3314_6_rib2 | 6 GTP C10H12N5O14P3 + 12 H2O + tl_term_b3314_6_rib_cplx → 6 EF-G.GDP + 6 EF-Tu.GDP + 6 RF1_mono_inact + 6 RF3_mono.GDP_inact + 6 Rrf_mono_inact + 6 b3314 [aa] + b3314_mRNA_2 + 6 GDP C10H12N5O11P2 + 18 H+ + 6 lys1_tRNA + 18 Phosphate + 6 rib_70 | several | - | - | -
tl_term_b3314_6_rib_RF2_1 | 6 RF2_mono + 6 RF3_mono.GDP + 6 Rrf_mono + rib_70_elo2_b3314_6_cplx ⇌ tl_term_b3314_6_rib_cplx2 | several | - | - | -
tl_term_b3314_6_rib_RF2_2 | 6 GTP C10H12N5O14P3 + 12 H2O + tl_term_b3314_6_rib_cplx2 → 6 EF-G.GDP + 6 EF-Tu.GDP + 6 RF2_mono_inact + 6 RF3_mono.GDP_inact + 6 Rrf_mono_inact + 6 b3314 [aa] + b3314_mRNA_2 + 6 GDP C10H12N5O11P2 + 18 H+ + 6 lys1_tRNA + 18 Phosphate + 6 rib_70 | several | - | - | -
tl_term_b3315_1_rib1 | RF1_mono + RF3_mono.GDP + Rrf_mono + rib_70_elo2_b3315_1_cplx ⇌ tl_term_b3315_1_rib_cplx | several | - | - | -
tl_term_b3315_1_rib2 | GTP C10H12N5O14P3 + 2 H2O + tl_term_b3315_1_rib_cplx → EF-G.GDP + EF-Tu.GDP + RF1_mono_inact + RF3_mono.GDP_inact + Rrf_mono_inact + arg1_tRNA + b3315 [aa] + b3315_mRNA_2 + GDP C10H12N5O11P2 + 3 H+ + 3 Phosphate + rib_70 | several | - | - | -
tl_term_b3315_3_rib1 | 3 RF1_mono + 3 RF3_mono.GDP + 3 Rrf_mono + rib_70_elo2_b3315_3_cplx ⇌ tl_term_b3315_3_rib_cplx | several | - | - | -
tl_term_b3315_3_rib2 | 3 GTP C10H12N5O14P3 + 6 H2O + tl_term_b3315_3_rib_cplx → 3 EF-G.GDP + 3 EF-Tu.GDP + 3 RF1_mono_inact + 3 RF3_mono.GDP_inact + 3 Rrf_mono_inact + 3 arg1_tRNA + 3 b3315 [aa] + b3315_mRNA_2 + 3 GDP C10H12N5O11P2 + 9 H+ + 9 Phosphate + 3 rib_70 | several | - | - | -
tl_term_b3315_6_rib1 | 6 RF1_mono + 6 RF3_mono.GDP + 6 Rrf_mono + rib_70_elo2_b3315_6_cplx ⇌ tl_term_b3315_6_rib_cplx | several | - | - | -
tl_term_b3315_6_rib2 | 6 GTP C10H12N5O14P3 + 12 H2O + tl_term_b3315_6_rib_cplx → 6 EF-G.GDP + 6 EF-Tu.GDP + 6 RF1_mono_inact + 6 RF3_mono.GDP_inact + 6 Rrf_mono_inact + 6 arg1_tRNA + 6 b3315 [aa] + b3315_mRNA_2 + 6 GDP C10H12N5O11P2 + 18 H+ + 18 Phosphate + 6 rib_70 | several | - | - | -
tl_term_b3316_1_rib1 | RF1_mono + RF3_mono.GDP + Rrf_mono + rib_70_elo2_b3316_1_cplx ⇌ tl_term_b3316_1_rib_cplx | several | - | - | -
tl_term_b3316_1_rib2 | GTP C10H12N5O14P3 + 2 H2O + tl_term_b3316_1_rib_cplx → EF-G.GDP + EF-Tu.GDP + RF1_mono_inact + RF3_mono.GDP_inact + Rrf_mono_inact + b3316 [aa] + b3316_mRNA_2 + GDP C10H12N5O11P2 + 3 H+ + lys1_tRNA + 3 Phosphate + rib_70 | several | - | - | -
tl_term_b3316_1_rib_RF2_1 | RF2_mono + RF3_mono.GDP + Rrf_mono + rib_70_elo2_b3316_1_cplx ⇌ tl_term_b3316_1_rib_cplx2 | several | - | - | -
tl_term_b3316_1_rib_RF2_2 | GTP C10H12N5O14P3 + 2 H2O + tl_term_b3316_1_rib_cplx2 → EF-G.GDP + EF-Tu.GDP + RF2_mono_inact + RF3_mono.GDP_inact + Rrf_mono_inact + b3316 [aa] + b3316_mRNA_2 + GDP C10H12N5O11P2 + 3 H+ + lys1_tRNA + 3 Phosphate + rib_70 | several | - | - | -
tl_term_b3316_2_rib1 | 2 RF1_mono + 2 RF3_mono.GDP + 2 Rrf_mono + rib_70_elo2_b3316_2_cplx ⇌ tl_term_b3316_2_rib_cplx | several | - | - | -
tl_term_b3316_2_rib2 | 2 GTP C10H12N5O14P3 + 4 H2O + tl_term_b3316_2_rib_cplx → 2 EF-G.GDP + 2 EF-Tu.GDP + 2 RF1_mono_inact + 2 RF3_mono.GDP_inact + 2 Rrf_mono_inact + 2 b3316 [aa] + b3316_mRNA_2 + 2 GDP C10H12N5O11P2 + 6 H+ + 2 lys1_tRNA + 6 Phosphate + 2 rib_70 | several | - | - | -
tl_term_b3316_2_rib_RF2_1 | 2 RF2_mono + 2 RF3_mono.GDP + 2 Rrf_mono + rib_70_elo2_b3316_2_cplx ⇌ tl_term_b3316_2_rib_cplx2 | several | - | - | -
tl_term_b3316_2_rib_RF2_2 | 2 GTP C10H12N5O14P3 + 4 H2O + tl_term_b3316_2_rib_cplx2 → 2 EF-G.GDP + 2 EF-Tu.GDP + 2 RF2_mono_inact + 2 RF3_mono.GDP_inact + 2 Rrf_mono_inact + 2 b3316 [aa] + b3316_mRNA_2 + 2 GDP C10H12N5O11P2 + 6 H+ + 2 lys1_tRNA + 6 Phosphate + 2 rib_70 | several | - | - | -
tl_term_b3316_5_rib1 | 5 RF1_mono + 5 RF3_mono.GDP + 5 Rrf_mono + rib_70_elo2_b3316_5_cplx ⇌ tl_term_b3316_5_rib_cplx | several | - | - | -
tl_term_b3316_5_rib2 | 5 GTP C10H12N5O14P3 + 10 H2O + tl_term_b3316_5_rib_cplx → 5 EF-G.GDP + 5 EF-Tu.GDP + 5 RF1_mono_inact + 5 RF3_mono.GDP_inact + 5 Rrf_mono_inact + 5 b3316 [aa] + b3316_mRNA_2 + 5 GDP C10H12N5O11P2 + 15 H+ + 5 lys1_tRNA + 15 Phosphate + 5 rib_70 | several | - | - | -
tl_term_b3316_5_rib_RF2_1 | 5 RF2_mono + 5 RF3_mono.GDP + 5 Rrf_mono + rib_70_elo2_b3316_5_cplx ⇌ tl_term_b3316_5_rib_cplx2 | several | - | - | -
tl_term_b3316_5_rib_RF2_2 | 5 GTP C10H12N5O14P3 + 10 H2O + tl_term_b3316_5_rib_cplx2 → 5 EF-G.GDP + 5 EF-Tu.GDP + 5 RF2_mono_inact + 5 RF3_mono.GDP_inact + 5 Rrf_mono_inact + 5 b3316 [aa] + b3316_mRNA_2 + 5 GDP C10H12N5O11P2 + 15 H+ + 5 lys1_tRNA + 15 Phosphate + 5 rib_70 | several | - | - | -
tl_term_b3317_16_rib1 | 16 RF1_mono + 16 RF3_mono.GDP + 16 Rrf_mono + rib_70_elo2_b3317_16_cplx ⇌ tl_term_b3317_16_rib_cplx | several | - | - | -
tl_term_b3317_16_rib2 | 16 GTP C10H12N5O14P3 + 32 H2O + tl_term_b3317_16_rib_cplx → 16 EF-G.GDP + 16 EF-Tu.GDP + 16 RF1_mono_inact + 16 RF3_mono.GDP_inact + 16 Rrf_mono_inact + 16 b3317 [aa] + b3317_mRNA_2 + 16 GDP C10H12N5O11P2 + 48 H+ + 16 lys1_tRNA + 48 Phosphate + 16 rib_70 | several | - | - | -
tl_term_b3317_16_rib_RF2_1 | 16 RF2_mono + 16 RF3_mono.GDP + 16 Rrf_mono + rib_70_elo2_b3317_16_cplx ⇌ tl_term_b3317_16_rib_cplx2 | several | - | - | -
tl_term_b3317_16_rib_RF2_2 | 16 GTP C10H12N5O14P3 + 32 H2O + tl_term_b3317_16_rib_cplx2 → 16 EF-G.GDP + 16 EF-Tu.GDP + 16 RF2_mono_inact + 16 RF3_mono.GDP_inact + 16 Rrf_mono_inact + 16 b3317 [aa] + b3317_mRNA_2 + 16 GDP C10H12N5O11P2 + 48 H+ + 16 lys1_tRNA + 48 Phosphate + 16 rib_70 | several | - | - | -
tl_term_b3317_1_rib1 | RF1_mono + RF3_mono.GDP + Rrf_mono + rib_70_elo2_b3317_1_cplx ⇌ tl_term_b3317_1_rib_cplx | several | - | - | -
tl_term_b3317_1_rib2 | GTP C10H12N5O14P3 + 2 H2O + tl_term_b3317_1_rib_cplx → EF-G.GDP + EF-Tu.GDP + RF1_mono_inact + RF3_mono.GDP_inact + Rrf_mono_inact + b3317 [aa] + b3317_mRNA_2 + GDP C10H12N5O11P2 + 3 H+ + lys1_tRNA + 3 Phosphate + rib_70 | several | - | - | -
tl_term_b3317_1_rib_RF2_1 | RF2_mono + RF3_mono.GDP + Rrf_mono + rib_70_elo2_b3317_1_cplx ⇌ tl_term_b3317_1_rib_cplx2 | several | - | - | -
tl_term_b3317_1_rib_RF2_2 | GTP C10H12N5O14P3 + 2 H2O + tl_term_b3317_1_rib_cplx2 → EF-G.GDP + EF-Tu.GDP + RF2_mono_inact + RF3_mono.GDP_inact + Rrf_mono_inact + b3317 [aa] + b3317_mRNA_2 + GDP C10H12N5O11P2 + 3 H+ + lys1_tRNA + 3 Phosphate + rib_70 | several | - | - | -
tl_term_b3317_8_rib1 | 8 RF1_mono + 8 RF3_mono.GDP + 8 Rrf_mono + rib_70_elo2_b3317_8_cplx ⇌ tl_term_b3317_8_rib_cplx | several | - | - | -
tl_term_b3317_8_rib2 | 8 GTP C10H12N5O14P3 + 16 H2O + tl_term_b3317_8_rib_cplx → 8 EF-G.GDP + 8 EF-Tu.GDP + 8 RF1_mono_inact + 8 RF3_mono.GDP_inact + 8 Rrf_mono_inact + 8 b3317 [aa] + b3317_mRNA_2 + 8 GDP C10H12N5O11P2 + 24 H+ + 8 lys1_tRNA + 24 Phosphate + 8 rib_70 | several | - | - | -
tl_term_b3317_8_rib_RF2_1 | 8 RF2_mono + 8 RF3_mono.GDP + 8 Rrf_mono + rib_70_elo2_b3317_8_cplx ⇌ tl_term_b3317_8_rib_cplx2 | several | - | - | -
tl_term_b3317_8_rib_RF2_2 | 8 GTP C10H12N5O14P3 + 16 H2O + tl_term_b3317_8_rib_cplx2 → 8 EF-G.GDP + 8 EF-Tu.GDP + 8 RF2_mono_inact + 8 RF3_mono.GDP_inact + 8 Rrf_mono_inact + 8 b3317 [aa] + b3317_mRNA_2 + 8 GDP C10H12N5O11P2 + 24 H+ + 8 lys1_tRNA + 24 Phosphate + 8 rib_70 | several | - | - | -
tl_term_b3318_1_rib1 | RF1_mono + RF3_mono.GDP + Rrf_mono + rib_70_elo2_b3318_1_cplx ⇌ tl_term_b3318_1_rib_cplx | several | - | - | -
tl_term_b3318_1_rib2 | GTP C10H12N5O14P3 + 2 H2O + tl_term_b3318_1_rib_cplx → EF-G.GDP + EF-Tu.GDP + RF1_mono_inact + RF3_mono.GDP_inact + Rrf_mono_inact + b3318 [aa] + b3318_mRNA_2 + GDP C10H12N5O11P2 + glu1_tRNA + 3 H+ + 3 Phosphate + rib_70 | several | - | - | -
tl_term_b3318_1_rib_RF2_1 | RF2_mono + RF3_mono.GDP + Rrf_mono + rib_70_elo2_b3318_1_cplx ⇌ tl_term_b3318_1_rib_cplx2 | several | - | - | -
tl_term_b3318_1_rib_RF2_2 | GTP C10H12N5O14P3 + 2 H2O + tl_term_b3318_1_rib_cplx2 → EF-G.GDP + EF-Tu.GDP + RF2_mono_inact + RF3_mono.GDP_inact + Rrf_mono_inact + b3318 [aa] + b3318_mRNA_2 + GDP C10H12N5O11P2 + glu1_tRNA + 3 H+ + 3 Phosphate + rib_70 | several | - | - | -
tl_term_b3318_2_rib1 | 2 RF1_mono + 2 RF3_mono.GDP + 2 Rrf_mono + rib_70_elo2_b3318_2_cplx ⇌ tl_term_b3318_2_rib_cplx | several | - | - | -
tl_term_b3318_2_rib2 | 2 GTP C10H12N5O14P3 + 4 H2O + tl_term_b3318_2_rib_cplx → 2 EF-G.GDP + 2 EF-Tu.GDP + 2 RF1_mono_inact + 2 RF3_mono.GDP_inact + 2 Rrf_mono_inact + 2 b3318 [aa] + b3318_mRNA_2 + 2 GDP C10H12N5O11P2 + 2 glu1_tRNA + 6 H+ + 6 Phosphate + 2 rib_70 | several | - | - | -
tl_term_b3318_2_rib_RF2_1 | 2 RF2_mono + 2 RF3_mono.GDP + 2 Rrf_mono + rib_70_elo2_b3318_2_cplx ⇌ tl_term_b3318_2_rib_cplx2 | several | - | - | -
tl_term_b3318_2_rib_RF2_2 | 2 GTP C10H12N5O14P3 + 4 H2O + tl_term_b3318_2_rib_cplx2 → 2 EF-G.GDP + 2 EF-Tu.GDP + 2 RF2_mono_inact + 2 RF3_mono.GDP_inact + 2 Rrf_mono_inact + 2 b3318 [aa] + b3318_mRNA_2 + 2 GDP C10H12N5O11P2 + 2 glu1_tRNA + 6 H+ + 6 Phosphate + 2 rib_70 | several | - | - | -
tl_term_b3318_5_rib1 | 5 RF1_mono + 5 RF3_mono.GDP + 5 Rrf_mono + rib_70_elo2_b3318_5_cplx ⇌ tl_term_b3318_5_rib_cplx | several | - | - | -
tl_term_b3318_5_rib2 | 5 GTP C10H12N5O14P3 + 10 H2O + tl_term_b3318_5_rib_cplx → 5 EF-G.GDP + 5 EF-Tu.GDP + 5 RF1_mono_inact + 5 RF3_mono.GDP_inact + 5 Rrf_mono_inact + 5 b3318 [aa] + b3318_mRNA_2 + 5 GDP C10H12N5O11P2 + 5 glu1_tRNA + 15 H+ + 15 Phosphate + 5 rib_70 | several | - | - | -
tl_term_b3318_5_rib_RF2_1 | 5 RF2_mono + 5 RF3_mono.GDP + 5 Rrf_mono + rib_70_elo2_b3318_5_cplx ⇌ tl_term_b3318_5_rib_cplx2 | several | - | - | -
tl_term_b3318_5_rib_RF2_2 | 5 GTP C10H12N5O14P3 + 10 H2O + tl_term_b3318_5_rib_cplx2 → 5 EF-G.GDP + 5 EF-Tu.GDP + 5 RF2_mono_inact + 5 RF3_mono.GDP_inact + 5 Rrf_mono_inact + 5 b3318 [aa] + b3318_mRNA_2 + 5 GDP C10H12N5O11P2 + 5 glu1_tRNA + 15 H+ + 15 Phosphate + 5 rib_70 | several | - | - | -
tl_term_b3319_11_rib1 | 11 RF1_mono + 11 RF3_mono.GDP + 11 Rrf_mono + rib_70_elo2_b3319_11_cplx ⇌ tl_term_b3319_11_rib_cplx | several | - | - | -
tl_term_b3319_11_rib2 | 11 GTP C10H12N5O14P3 + 22 H2O + tl_term_b3319_11_rib_cplx → 11 EF-G.GDP + 11 EF-Tu.GDP + 11 RF1_mono_inact + 11 RF3_mono.GDP_inact + 11 Rrf_mono_inact + 11 ala1_tRNA + 11 b3319 [aa] + b3319_mRNA_2 + 11 GDP C10H12N5O11P2 + 33 H+ + 33 Phosphate + 11 rib_70 | several | - | - | -
tl_term_b3319_1_rib1 | RF1_mono + RF3_mono.GDP + Rrf_mono + rib_70_elo2_b3319_1_cplx ⇌ tl_term_b3319_1_rib_cplx | several | - | - | -
tl_term_b3319_1_rib2 | GTP C10H12N5O14P3 + 2 H2O + tl_term_b3319_1_rib_cplx → EF-G.GDP + EF-Tu.GDP + RF1_mono_inact + RF3_mono.GDP_inact + Rrf_mono_inact + ala1_tRNA + b3319 [aa] + b3319_mRNA_2 + GDP C10H12N5O11P2 + 3 H+ + 3 Phosphate + rib_70 | several | - | - | -
tl_term_b3319_5_rib1 | 5 RF1_mono + 5 RF3_mono.GDP + 5 Rrf_mono + rib_70_elo2_b3319_5_cplx ⇌ tl_term_b3319_5_rib_cplx | several | - | - | -
tl_term_b3319_5_rib2 | 5 GTP C10H12N5O14P3 + 10 H2O + tl_term_b3319_5_rib_cplx → 5 EF-G.GDP + 5 EF-Tu.GDP + 5 RF1_mono_inact + 5 RF3_mono.GDP_inact + 5 Rrf_mono_inact + 5 ala1_tRNA + 5 b3319 [aa] + b3319_mRNA_2 + 5 GDP C10H12N5O11P2 + 15 H+ + 15 Phosphate + 5 rib_70 | several | - | - | -
tl_term_b3320_12_rib1 | 12 RF1_mono + 12 RF3_mono.GDP + 12 Rrf_mono + rib_70_elo2_b3320_12_cplx ⇌ tl_term_b3320_12_rib_cplx | several | - | - | -
tl_term_b3320_12_rib2 | 12 GTP C10H12N5O14P3 + 24 H2O + tl_term_b3320_12_rib_cplx → 12 EF-G.GDP + 12 EF-Tu.GDP + 12 RF1_mono_inact + 12 RF3_mono.GDP_inact + 12 Rrf_mono_inact + 12 ala1_tRNA + 12 b3320 [aa] + b3320_mRNA_2 + 12 GDP C10H12N5O11P2 + 36 H+ + 36 Phosphate + 12 rib_70 | several | - | - | -
tl_term_b3320_12_rib_RF2_1 | 12 RF2_mono + 12 RF3_mono.GDP + 12 Rrf_mono + rib_70_elo2_b3320_12_cplx ⇌ tl_term_b3320_12_rib_cplx2 | several | - | - | -
tl_term_b3320_12_rib_RF2_2 | 12 GTP C10H12N5O14P3 + 24 H2O + tl_term_b3320_12_rib_cplx2 → 12 EF-G.GDP + 12 EF-Tu.GDP + 12 RF2_mono_inact + 12 RF3_mono.GDP_inact + 12 Rrf_mono_inact + 12 ala1_tRNA + 12 b3320 [aa] + b3320_mRNA_2 + 12 GDP C10H12N5O11P2 + 36 H+ + 36 Phosphate + 12 rib_70 | several | - | - | -
tl_term_b3320_1_rib1 | RF1_mono + RF3_mono.GDP + Rrf_mono + rib_70_elo2_b3320_1_cplx ⇌ tl_term_b3320_1_rib_cplx | several | - | - | -
tl_term_b3320_1_rib2 | GTP C10H12N5O14P3 + 2 H2O + tl_term_b3320_1_rib_cplx → EF-G.GDP + EF-Tu.GDP + RF1_mono_inact + RF3_mono.GDP_inact + Rrf_mono_inact + ala1_tRNA + b3320 [aa] + b3320_mRNA_2 + GDP C10H12N5O11P2 + 3 H+ + 3 Phosphate + rib_70 | several | - | - | -
tl_term_b3320_1_rib_RF2_1 | RF2_mono + RF3_mono.GDP + Rrf_mono + rib_70_elo2_b3320_1_cplx ⇌ tl_term_b3320_1_rib_cplx2 | several | - | - | -
tl_term_b3320_1_rib_RF2_2 | GTP C10H12N5O14P3 + 2 H2O + tl_term_b3320_1_rib_cplx2 → EF-G.GDP + EF-Tu.GDP + RF2_mono_inact + RF3_mono.GDP_inact + Rrf_mono_inact + ala1_tRNA + b3320 [aa] + b3320_mRNA_2 + GDP C10H12N5O11P2 + 3 H+ + 3 Phosphate + rib_70 | several | - | - | -
tl_term_b3320_6_rib1 | 6 RF1_mono + 6 RF3_mono.GDP + 6 Rrf_mono + rib_70_elo2_b3320_6_cplx ⇌ tl_term_b3320_6_rib_cplx | several | - | - | -
tl_term_b3320_6_rib2 | 6 GTP C10H12N5O14P3 + 12 H2O + tl_term_b3320_6_rib_cplx → 6 EF-G.GDP + 6 EF-Tu.GDP + 6 RF1_mono_inact + 6 RF3_mono.GDP_inact + 6 Rrf_mono_inact + 6 ala1_tRNA + 6 b3320 [aa] + b3320_mRNA_2 + 6 GDP C10H12N5O11P2 + 18 H+ + 18 Phosphate + 6 rib_70 | several | - | - | -
tl_term_b3320_6_rib_RF2_1 | 6 RF2_mono + 6 RF3_mono.GDP + 6 Rrf_mono + rib_70_elo2_b3320_6_cplx ⇌ tl_term_b3320_6_rib_cplx2 | several | - | - | -
tl_term_b3320_6_rib_RF2_2 | 6 GTP C10H12N5O14P3 + 12 H2O + tl_term_b3320_6_rib_cplx2 → 6 EF-G.GDP + 6 EF-Tu.GDP + 6 RF2_mono_inact + 6 RF3_mono.GDP_inact + 6 Rrf_mono_inact + 6 ala1_tRNA + 6 b3320 [aa] + b3320_mRNA_2 + 6 GDP C10H12N5O11P2 + 18 H+ + 18 Phosphate + 6 rib_70 | several | - | - | -
tl_term_b3321_1_rib1 | RF1_mono + RF3_mono.GDP + Rrf_mono + rib_70_elo2_b3321_1_cplx ⇌ tl_term_b3321_1_rib_cplx | several | - | - | -
tl_term_b3321_1_rib2 | GTP C10H12N5O14P3 + 2 H2O + tl_term_b3321_1_rib_cplx → EF-G.GDP + EF-Tu.GDP + RF1_mono_inact + RF3_mono.GDP_inact + Rrf_mono_inact + b3321 [aa] + b3321_mRNA_2 + GDP C10H12N5O11P2 + gly1_tRNA + 3 H+ + 3 Phosphate + rib_70 | several | - | - | -
tl_term_b3321_1_rib_RF2_1 | RF2_mono + RF3_mono.GDP + Rrf_mono + rib_70_elo2_b3321_1_cplx ⇌ tl_term_b3321_1_rib_cplx2 | several | - | - | -
tl_term_b3321_1_rib_RF2_2 | GTP C10H12N5O14P3 + 2 H2O + tl_term_b3321_1_rib_cplx2 → EF-G.GDP + EF-Tu.GDP + RF2_mono_inact + RF3_mono.GDP_inact + Rrf_mono_inact + b3321 [aa] + b3321_mRNA_2 + GDP C10H12N5O11P2 + gly1_tRNA + 3 H+ + 3 Phosphate + rib_70 | several | - | - | -
tl_term_b3321_3_rib1 | 3 RF1_mono + 3 RF3_mono.GDP + 3 Rrf_mono + rib_70_elo2_b3321_3_cplx ⇌ tl_term_b3321_3_rib_cplx | several | - | - | -
tl_term_b3321_3_rib2 | 3 GTP C10H12N5O14P3 + 6 H2O + tl_term_b3321_3_rib_cplx → 3 EF-G.GDP + 3 EF-Tu.GDP + 3 RF1_mono_inact + 3 RF3_mono.GDP_inact + 3 Rrf_mono_inact + 3 b3321 [aa] + b3321_mRNA_2 + 3 GDP C10H12N5O11P2 + 3 gly1_tRNA + 9 H+ + 9 Phosphate + 3 rib_70 | several | - | - | -
tl_term_b3321_3_rib_RF2_1 | 3 RF2_mono + 3 RF3_mono.GDP + 3 Rrf_mono + rib_70_elo2_b3321_3_cplx ⇌ tl_term_b3321_3_rib_cplx2 | several | - | - | -
tl_term_b3321_3_rib_RF2_2 | 3 GTP C10H12N5O14P3 + 6 H2O + tl_term_b3321_3_rib_cplx2 → 3 EF-G.GDP + 3 EF-Tu.GDP + 3 RF2_mono_inact + 3 RF3_mono.GDP_inact + 3 Rrf_mono_inact + 3 b3321 [aa] + b3321_mRNA_2 + 3 GDP C10H12N5O11P2 + 3 gly1_tRNA + 9 H+ + 9 Phosphate + 3 rib_70 | several | - | - | -
tl_term_b3321_6_rib1 | 6 RF1_mono + 6 RF3_mono.GDP + 6 Rrf_mono + rib_70_elo2_b3321_6_cplx ⇌ tl_term_b3321_6_rib_cplx | several | - | - | -
tl_term_b3321_6_rib2 | 6 GTP C10H12N5O14P3 + 12 H2O + tl_term_b3321_6_rib_cplx → 6 EF-G.GDP + 6 EF-Tu.GDP + 6 RF1_mono_inact + 6 RF3_mono.GDP_inact + 6 Rrf_mono_inact + 6 b3321 [aa] + b3321_mRNA_2 + 6 GDP C10H12N5O11P2 + 6 gly1_tRNA + 18 H+ + 18 Phosphate + 6 rib_70 | several | - | - | -
tl_term_b3321_6_rib_RF2_1 | 6 RF2_mono + 6 RF3_mono.GDP + 6 Rrf_mono + rib_70_elo2_b3321_6_cplx ⇌ tl_term_b3321_6_rib_cplx2 | several | - | - | -
tl_term_b3321_6_rib_RF2_2 | 6 GTP C10H12N5O14P3 + 12 H2O + tl_term_b3321_6_rib_cplx2 → 6 EF-G.GDP + 6 EF-Tu.GDP + 6 RF2_mono_inact + 6 RF3_mono.GDP_inact + 6 Rrf_mono_inact + 6 b3321 [aa] + b3321_mRNA_2 + 6 GDP C10H12N5O11P2 + 6 gly1_tRNA + 18 H+ + 18 Phosphate + 6 rib_70 | several | - | - | -
tl_term_b3339_11_rib1 | 11 RF1_mono + 11 RF3_mono.GDP + 11 Rrf_mono + rib_70_elo2_b3339_11_cplx ⇌ tl_term_b3339_11_rib_cplx | several | - | - | -
tl_term_b3339_11_rib2 | 11 GTP C10H12N5O14P3 + 22 H2O + tl_term_b3339_11_rib_cplx → 11 EF-G.GDP + 11 EF-Tu.GDP + 11 RF1_mono_inact + 11 RF3_mono.GDP_inact + 11 Rrf_mono_inact + 11 b3339 [aa] + b3339_mRNA_2 + 11 GDP C10H12N5O11P2 + 11 gly1_tRNA + 33 H+ + 33 Phosphate + 11 rib_70 | several | - | - | -
tl_term_b3339_11_rib_RF2_1 | 11 RF2_mono + 11 RF3_mono.GDP + 11 Rrf_mono + rib_70_elo2_b3339_11_cplx ⇌ tl_term_b3339_11_rib_cplx2 | several | - | - | -
tl_term_b3339_11_rib_RF2_2 | 11 GTP C10H12N5O14P3 + 22 H2O + tl_term_b3339_11_rib_cplx2 → 11 EF-G.GDP + 11 EF-Tu.GDP + 11 RF2_mono_inact + 11 RF3_mono.GDP_inact + 11 Rrf_mono_inact + 11 b3339 [aa] + b3339_mRNA_2 + 11 GDP C10H12N5O11P2 + 11 gly1_tRNA + 33 H+ + 33 Phosphate + 11 rib_70 | several | - | - | -
tl_term_b3339_1_rib1 | RF1_mono + RF3_mono.GDP + Rrf_mono + rib_70_elo2_b3339_1_cplx ⇌ tl_term_b3339_1_rib_cplx | several | - | - | -
tl_term_b3339_1_rib2 | GTP C10H12N5O14P3 + 2 H2O + tl_term_b3339_1_rib_cplx → EF-G.GDP + EF-Tu.GDP + RF1_mono_inact + RF3_mono.GDP_inact + Rrf_mono_inact + b3339 [aa] + b3339_mRNA_2 + GDP C10H12N5O11P2 + gly1_tRNA + 3 H+ + 3 Phosphate + rib_70 | several | - | - | -
tl_term_b3339_1_rib_RF2_1 | RF2_mono + RF3_mono.GDP + Rrf_mono + rib_70_elo2_b3339_1_cplx ⇌ tl_term_b3339_1_rib_cplx2 | several | - | - | -
tl_term_b3339_1_rib_RF2_2 | GTP C10H12N5O14P3 + 2 H2O + tl_term_b3339_1_rib_cplx2 → EF-G.GDP + EF-Tu.GDP + RF2_mono_inact + RF3_mono.GDP_inact + Rrf_mono_inact + b3339 [aa] + b3339_mRNA_2 + GDP C10H12N5O11P2 + gly1_tRNA + 3 H+ + 3 Phosphate + rib_70 | several | - | - | -
tl_term_b3339_23_rib1 | 23 RF1_mono + 23 RF3_mono.GDP + 23 Rrf_mono + rib_70_elo2_b3339_23_cplx ⇌ tl_term_b3339_23_rib_cplx | several | - | - | -
tl_term_b3339_23_rib2 | 23 GTP C10H12N5O14P3 + 46 H2O + tl_term_b3339_23_rib_cplx → 23 EF-G.GDP + 23 EF-Tu.GDP + 23 RF1_mono_inact + 23 RF3_mono.GDP_inact + 23 Rrf_mono_inact + 23 b3339 [aa] + b3339_mRNA_2 + 23 GDP C10H12N5O11P2 + 23 gly1_tRNA + 69 H+ + 69 Phosphate + 23 rib_70 | several | - | - | -